Riboflavin metabolism in an organism or community that the file does not name
Subsystem of S. cerevisiae genome-scale model (desmondlun/MOST), a genome-scale metabolic model of an organism or community that the file does not name. It holds 11 reactions.

1. GTP cyclohydrolase-2 (RIB1), EC 3.5.4.25
   GTP -> 2,5-diamino-6-hydroxy-4-(5'-phosphoribosylamino)-pyrimidine + formate + diphosphate  (cytosol)

2. 5-amino-6-(5-phosphoribosylamino)uracil reductase (RIB7_1), EC 1.1.1.193
   2,5-diamino-6-hydroxy-4-(5'-phosphoribosylamino)-pyrimidine -> 5-amino-6-(5-phosphoribosylamino)uracil + NH3  (cytosol)

3. 5-amino-6-(5-phosphoribosylamino)uracil reductase (RIB7_2), EC 1.1.1.193
   5-amino-6-(5-phosphoribosylamino)uracil + NADPH -> 5-amino-6-(5'-phosphoribitylamino)uracil + NADP(+)  (cytosol)

4. Pyrimidine phosphatase (U78_)
   5-amino-6-(5'-phosphoribitylamino)uracil -> 4-(1-D-ribitylamino)-5-amino-2,6-dihydroxypyrimidine + phosphate  (cytosol)

5. Riboflavin synthase alpha chain (RIB5), EC 2.5.1.9
   4-(1-D-ribitylamino)-5-amino-2,6-dihydroxypyrimidine + 3,4-dihydroxy-2-butanone 4-phosphate -> 6,7-dimethyl-8-(1-D-ribityl)lumazine + phosphate  (cytosol)

6. 3,4-dihydroxy-2-butanone-4-phosphate synthase (U79_)
   D-ribulose 5-phosphate -> formate + 3,4-dihydroxy-2-butanone 4-phosphate  (cytosol)

7. Riboflavin kinase (FMN1_2), EC 2.7.1.26
   ATP + riboflavin -> ADP + FMN  (mitochondria)

8. FAD synthetase (U80_), EC 2.7.7.2
   ATP + FMN -> FAD + diphosphate  (mitochondria)

9. Acid phosphatase PHO11 (PHO11), EC 3.1.3.2
   FMN -> phosphate + riboflavin  (cytosol)

10. Riboflavin kinase (FMN1_1), EC 2.7.1.26
   ATP + riboflavin -> ADP + FMN  (cytosol)

11. FAD synthetase (FAD1), EC 2.7.7.2
   ATP + FMN -> FAD + diphosphate  (cytosol)